Cardiolipin Biosynthesis CL(14:0/18:2(9Z,12Z)/20:0/20:5(5Z,8Z,11Z,14Z,17Z)) (SMP0083219, PW084237)

Organism: Caenorhabditis elegans
Category: Metabolic

Reactions:
1. NADH + Dihydroxyacetone phosphate + Hydrogen Ion => NAD + Glycerol 3-phosphate; enzyme: Glycerol-3-phosphate dehydrogenase [NAD(+)], cytoplasmic (gpdh-2)
2. Tetradecanoyl-CoA + Glycerol 3-phosphate => Coenzyme A + LPA(14:0/0:0); enzyme: Probable glycerol-3-phosphate acyltransferase, mitochondrial (acl-6)
3. Linoleoyl-CoA + LPA(14:0/0:0) => Coenzyme A + PA(14:0/18:2(9Z,12Z)); enzyme: Putative 1-acyl-sn-glycerol-3-phosphate acyltransferase acl-1 (acl-1)
4. Transport: PA(14:0/18:2(9Z,12Z)) [Mitochondrial Outer Membrane] => PA(14:0/18:2(9Z,12Z)) [Mitochondrial Inner Membrane]
5. Cytidine triphosphate + PA(14:0/18:2(9Z,12Z)) => CDP-DG(14:0/18:2(9Z,12Z)) + Pyrophosphate; enzyme: Phosphatidate cytidylyltransferase (cdgs-1); EC 2.7.7.41
6. CDP-DG(14:0/18:2(9Z,12Z)) + Glycerol 3-phosphate => PGP(14:0/18:2(9Z,12Z)) + Cytidine monophosphate; enzyme: CDP-diacylglycerol--glycerol-3-phosphate 3-phosphatidyltransferase (pgs-1); EC 2.7.8.5
7. PGP(14:0/18:2(9Z,12Z)) + Water => PG(14:0/18:2(9Z,12Z)) + Phosphate; enzyme: Uncharacterized protein (F13D11.3)
8. CDP-DG(20:0/20:5(5Z,8Z,11Z,14Z,17Z)) + PG(14:0/18:2(9Z,12Z)) => CL(14:0/18:2(9Z,12Z)/20:0/20:5(5Z,8Z,11Z,14Z,17Z)) + Cytidine monophosphate; enzyme: Probable cardiolipin synthase (CMP-forming) (crls-1)

Linked pathways:
Glycolysis via Dihydroxyacetone phosphate

Proteins:
Probable glycerol-3-phosphate dehydrogenase 2 (gpdh-2, P34517); Probable cardiolipin synthase (CMP-forming) (crls-1, O01916); Uncharacterized protein (F13D11.3, Q19388); CDP-diacylglycerol--glycerol-3-phosphate 3-phosphatidyltransferase (pgs-1, Q9BL79); Phosphatidate cytidylyltransferase (cdgs-1, P53439); Putative 1-acyl-sn-glycerol-3-phosphate acyltransferase acl-1 (acl-1, Q93841); Probable glycerol-3-phosphate acyltransferase, mitochondrial (acl-6, Q22949)

Metabolites:
CDP-DG(14:0/18:2(9Z,12Z)); CDP-DG(20:0/20:5(5Z,8Z,11Z,14Z,17Z)); CL(14:0/18:2(9Z,12Z)/20:0/20:5(5Z,8Z,11Z,14Z,17Z)); Coenzyme A; Cytidine monophosphate; Cytidine triphosphate; Dihydroxyacetone phosphate; Glycerol 3-phosphate; Hydrogen Ion; LPA(14:0/0:0); Linoleoyl-CoA; NAD; NADH; PA(14:0/18:2(9Z,12Z)); PG(14:0/18:2(9Z,12Z)); PGP(14:0/18:2(9Z,12Z)); Phosphate; Pyrophosphate; Tetradecanoyl-CoA; Water

Summary:
Cardiolipin (CL) is an important component of the inner mitochondrial membrane where it constitutes about 20% of the total lipid composition. It is essential for the optimal function of numerous enzymes that are involved in mitochondrial energy metabolism (Wikipedia). Cardiolipin biosynthesis occurs mainly in the mitochondria, but there also exists an alternative synthesis route for CDP-diacylglycerol that takes place in the endoplasmic reticulum. This second route may supplement this pathway. All membrane-localized enzymes are coloured dark green in the image. First, dihydroxyacetone phosphate (or glycerone phosphate) from glycolysis is used by the cytosolic enzyme glycerol-3-phosphate dehydrogenase [NAD(+)] to synthesize sn-glycerol 3-phosphate. Second, the mitochondrial outer membrane enzyme glycerol-3-phosphate acyltransferase esterifies an acyl-group to the sn-1 position of sn-glycerol 3-phosphate to form 1-acyl-sn-glycerol 3-phosphate (lysophosphatidic acid or LPA). Third, the enzyme 1-acyl-sn-glycerol-3-phosphate acyltransferase converts LPA into phosphatidic acid (PA or 1,2-diacyl-sn-glycerol 3-phosphate) by esterifying an acyl-group to the sn-2 position of the glycerol backbone. PA is then transferred to the inner mitochondrial membrane to continue cardiolipin synthesis. Fourth, magnesium-dependent phosphatidate cytidylyltransferase catalyzes the conversion of PA into CDP-diacylglycerol. Fifth, CDP-diacylglycerol--glycerol-3-phosphate 3-phosphatidyltransferase synthesizes phosphatidylglycerophosphate (PGP). Sixth, phosphatidylglycerophosphatase and protein-tyrosine phosphatase dephosphorylates PGP to form phosphatidylglycerol (PG). Last, cardiolipin synthase catalyzes the synthesis of cardiolipin by transferring a phosphatidyl group from a second CDP-diacylglycerol to PG.

References:
PMID 22409430, PMID 28978773, PMID 26121959